Transport in Ruminococcus bromii 2 (metagenomic species pangenome msp_0045)
Subsystem of Gut microbiome atlas model msp_0045, a genome-scale metabolic model of Ruminococcus bromii 2 (metagenomic species pangenome msp_0045). It holds 154 reactions.
The model file names no subsystems; reactions are grouped by the subsystem or pathway that their identifiers have in BiGG, VMH, KEGG or MetaCyc, so a group may be only a fragment of its pathway.

reaction | equation | compartment | EC | gene rule | PMID
t_Cl | Cl- [boundary] <-> Cl- [cytosol] | several | - | - | -
t_Sulfate | Sulfate [boundary] <-> Sulfate [cytosol] | several | - | - | -
t_Cu2+ | Cu2+ [boundary] <-> Cu2+ [cytosol] | several | - | - | -
t_Mg | Mg [boundary] <-> Mg [cytosol] | several | - | - | -
t_Ca2+ | Ca2+ [boundary] <-> Ca2+ [cytosol] | several | - | - | -
t_NH3 | NH3 [boundary] <-> NH3 [cytosol] | several | - | - | -
t_H2O | H2O [boundary] <-> H2O [cytosol] | several | - | - | -
t_Biomass | Biomass [boundary] <-> Biomass [cytosol] | several | - | - | -
t_Butyrate | Butyrate [boundary] <-> Butyrate [cytosol] | several | - | - | -
t_D-Lactate | D-Lactate [boundary] <-> D-Lactate [cytosol] | several | - | - | -
t_Ethanol | Ethanol [boundary] <-> Ethanol [cytosol] | several | - | - | -
t_Formate | Formate [boundary] <-> Formate [cytosol] | several | - | - | -
t_H2 | H2 [boundary] <-> H2 [cytosol] | several | - | - | -
t_L-Lactate | L-Lactate [boundary] <-> L-Lactate [cytosol] | several | - | - | -
t_Phosphate | Phosphate [boundary] <-> Phosphate [cytosol] | several | - | - | -
t_Propionate | Propionate [boundary] <-> Propionate [cytosol] | several | - | - | -
t_O2 | O2 [boundary] <-> O2 [cytosol] | several | - | - | -
t_D-Glucose | D-Glucose [boundary] <-> D-Glucose [cytosol] | several | - | - | -
t_CO2 | CO2 [boundary] <-> CO2 [cytosol] | several | - | - | -
t_Acetate | Acetate [boundary] <-> Acetate [cytosol] | several | - | - | -
t_Succinate | Succinate [boundary] <-> Succinate [cytosol] | several | - | - | -
t_H2S | H2S [boundary] <-> H2S [cytosol] | several | - | - | -
t_Fe2 | Fe2+ [boundary] <-> Fe2+ [cytosol] | several | - | - | -
t_fe3 | fe3 [boundary] <-> fe3 [cytosol] | several | - | - | -
t_Acetaldehyde | Acetaldehyde [boundary] <-> Acetaldehyde [cytosol] | several | - | - | -
t_Adenosine | Adenosine [boundary] <-> Adenosine [cytosol] | several | - | - | -
t_AMP | AMP [boundary] <-> AMP [cytosol] | several | - | - | -
t_Amylotriose | Amylotriose [boundary] <-> Amylotriose [cytosol] | several | - | - | -
t_BIOT | BIOT [boundary] <-> BIOT [cytosol] | several | - | - | -
t_Choline | Choline [boundary] <-> Choline [cytosol] | several | - | - | -
t_Cytidine | Cytidine [boundary] <-> Cytidine [cytosol] | several | - | - | -
t_Cytosine | Cytosine [boundary] <-> Cytosine [cytosol] | several | - | - | -
t_DAlanine | D-Alanine [boundary] <-> D-Alanine [cytosol] | several | - | - | -
t_Deoxyadenosine | Deoxyadenosine [boundary] <-> Deoxyadenosine [cytosol] | several | - | - | -
t_Deoxycytidine | Deoxycytidine [boundary] <-> Deoxycytidine [cytosol] | several | - | - | -
t_Deoxyguanosine | Deoxyguanosine [boundary] <-> Deoxyguanosine [cytosol] | several | - | - | -
t_Deoxyinosine | Deoxyinosine [boundary] <-> Deoxyinosine [cytosol] | several | - | - | -
t_Deoxyuridine | Deoxyuridine [boundary] <-> Deoxyuridine [cytosol] | several | - | - | -
t_DRibose | D-Ribose [boundary] <-> D-Ribose [cytosol] | several | - | - | -
t_DSerine | D-Serine [boundary] <-> D-Serine [cytosol] | several | - | - | -
t_Glycerol | Glycerol [boundary] <-> Glycerol [cytosol] | several | - | - | -
t_GSH | GSH [boundary] <-> GSH [cytosol] | several | - | - | -
t_Guanine | Guanine [boundary] <-> Guanine [cytosol] | several | - | - | -
t_H2S2O3 | H2S2O3 [boundary] <-> H2S2O3 [cytosol] | several | - | - | -
t_Heme | Heme [boundary] <-> Heme [cytosol] | several | - | - | -
t_Homocysteine | Homocysteine [boundary] <-> Homocysteine [cytosol] | several | - | - | -
t_HYXN | HYXN [boundary] <-> HYXN [cytosol] | several | - | - | -
t_Inosine | Inosine [boundary] <-> Inosine [cytosol] | several | - | - | -
t_LACT | LACT [boundary] <-> LACT [cytosol] | several | - | - | -
t_LAlanine | L-Alanine [boundary] <-> L-Alanine [cytosol] | several | - | - | -
t_LArginine | L-Arginine [boundary] <-> L-Arginine [cytosol] | several | - | - | -
t_LAsparagine | L-Asparagine [boundary] <-> L-Asparagine [cytosol] | several | - | - | -
t_LAspartate | L-Aspartate [boundary] <-> L-Aspartate [cytosol] | several | - | - | -
t_LCysteine | L-Cysteine [boundary] <-> L-Cysteine [cytosol] | several | - | - | -
t_LGlutamate | L-Glutamate [boundary] <-> L-Glutamate [cytosol] | several | - | - | -
t_LGlutamine | L-Glutamine [boundary] <-> L-Glutamine [cytosol] | several | - | - | -
t_LHistidine | L-Histidine [boundary] <-> L-Histidine [cytosol] | several | - | - | -
t_LInositol | L-Inositol [boundary] <-> L-Inositol [cytosol] | several | - | - | -
t_LIsoleucine | L-Isoleucine [boundary] <-> L-Isoleucine [cytosol] | several | - | - | -
t_LLeucine | L-Leucine [boundary] <-> L-Leucine [cytosol] | several | - | - | -
t_LLysine | L-Lysine [boundary] <-> L-Lysine [cytosol] | several | - | - | -
t_LMethionine | L-Methionine [boundary] <-> L-Methionine [cytosol] | several | - | - | -
t_LPhenylalanine | L-Phenylalanine [boundary] <-> L-Phenylalanine [cytosol] | several | - | - | -
t_LThreonine | L-Threonine [boundary] <-> L-Threonine [cytosol] | several | - | - | -
t_LTryptophan | L-Tryptophan [boundary] <-> L-Tryptophan [cytosol] | several | - | - | -
t_LTyrosine | L-Tyrosine [boundary] <-> L-Tyrosine [cytosol] | several | - | - | -
t_LValine | L-Valine [boundary] <-> L-Valine [cytosol] | several | - | - | -
t_Maltose | Maltose [boundary] <-> Maltose [cytosol] | several | - | - | -
t_Niacin | Niacin [boundary] <-> Niacin [cytosol] | several | - | - | -
t_Ornithine | Ornithine [boundary] <-> Ornithine [cytosol] | several | - | - | -
t_PPi | PPi [boundary] <-> PPi [cytosol] | several | - | - | -
t_Pyridoxol | Pyridoxol [boundary] <-> Pyridoxol [cytosol] | several | - | - | -
t_XAN | XAN [boundary] <-> XAN [cytosol] | several | - | - | -
t_1,3Propanediol | 1,3-Propanediol [boundary] <-> 1,3-Propanediol [cytosol] | several | - | - | -
t_5Deoxyadenosine | 5'-Deoxyadenosine [boundary] <-> 5'-Deoxyadenosine [cytosol] | several | - | - | -
t_Acetoacetate | Acetoacetate [boundary] <-> Acetoacetate [cytosol] | several | - | - | -
t_BET | BET [boundary] <-> BET [cytosol] | several | - | - | -
t_Calomide | Calomide [boundary] <-> Calomide [cytosol] | several | - | - | -
t_Carnosine | Carnosine [boundary] <-> Carnosine [cytosol] | several | - | - | -
t_Cbl | Cbl [boundary] <-> Cbl [cytosol] | several | - | - | -
t_Citrate | Citrate [boundary] <-> Citrate [cytosol] | several | - | - | -
t_CysGly | Cys-Gly [boundary] <-> Cys-Gly [cytosol] | several | - | - | -
t_Glycine | Glycine [boundary] <-> Glycine [cytosol] | several | - | - | -
t_Glycolaldehyde | Glycolaldehyde [boundary] <-> Glycolaldehyde [cytosol] | several | - | - | -
t_LProline | L-Proline [boundary] <-> L-Proline [cytosol] | several | - | - | -
t_Maltohexaose | Maltohexaose [boundary] <-> Maltohexaose [cytosol] | several | - | - | -
t_Methanol | Methanol [boundary] <-> Methanol [cytosol] | several | - | - | -
t_NAcetylDglucosamine | N-Acetyl-D-glucosamine [boundary] <-> N-Acetyl-D-glucosamine [cytosol] | several | - | - | -
t_PM | PM [boundary] <-> PM [cytosol] | several | - | - | -
t_Putrescine | Putrescine [boundary] <-> Putrescine [cytosol] | several | - | - | -
t_Pyridoxal | Pyridoxal [boundary] <-> Pyridoxal [cytosol] | several | - | - | -
t_Riboflavin | Riboflavin [boundary] <-> Riboflavin [cytosol] | several | - | - | -
t_Sorbitol | Sorbitol [boundary] <-> Sorbitol [cytosol] | several | - | - | -
t_Spermidine | Spermidine [boundary] <-> Spermidine [cytosol] | several | - | - | -
t_Sucrose | Sucrose [boundary] <-> Sucrose [cytosol] | several | - | - | -
t_Taurine | Taurine [boundary] <-> Taurine [cytosol] | several | - | - | -
t_Thiamin | Thiamin [boundary] <-> Thiamin [cytosol] | several | - | - | -
t_Thyminose | Thyminose [boundary] <-> Thyminose [cytosol] | several | - | - | -
t_TRHL | TRHL [boundary] <-> TRHL [cytosol] | several | - | - | -
t_Uracil | Uracil [boundary] <-> Uracil [cytosol] | several | - | - | -
t_Uridine | Uridine [boundary] <-> Uridine [cytosol] | several | - | - | -
t_Mn2+ | Mn2+ [boundary] <-> Mn2+ [cytosol] | several | - | - | -
t_Formaldehyde | Formaldehyde [boundary] <-> Formaldehyde [cytosol] | several | - | - | -
t_Fumarate | Fumarate [boundary] <-> Fumarate [cytosol] | several | - | - | -
t_Adenine | Adenine [boundary] <-> Adenine [cytosol] | several | - | - | -
t_Nicotinamide | Nicotinamide [boundary] <-> Nicotinamide [cytosol] | several | - | - | -
t_Co2+ | Co2+ [boundary] <-> Co2+ [cytosol] | several | - | - | -
t_D-Glutamate | D-Glutamate [boundary] <-> D-Glutamate [cytosol] | several | - | - | -
t_Nitrate | Nitrate [boundary] <-> Nitrate [cytosol] | several | - | - | -
t_Chorismate | Chorismate [boundary] <-> Chorismate [cytosol] | several | - | - | -
t_Folate | Folate [boundary] <-> Folate [cytosol] | several | - | - | -
t_N-Acetyl-D-mannosamine | N-Acetyl-D-mannosamine [boundary] <-> N-Acetyl-D-mannosamine [cytosol] | several | - | - | -
t_Siroheme | Siroheme [boundary] <-> Siroheme [cytosol] | several | - | - | -
t_Selenate | Selenate [boundary] <-> Selenate [cytosol] | several | - | - | -
t_Menaquinone 7 | Menaquinone 7 [boundary] <-> Menaquinone 7 [cytosol] | several | - | - | -
NADH dehydrogenase (menaquinone-7 & 4 protons) | NADH [cytosol] + 5 H+ [cytosol] + Menaquinone 7 [cytosol] -> NAD [cytosol] + mql7 [cytosol] + 4 H+ [extracellularC] | several | 1.6.5.3 | - | -
NADH dehydrogenase (Menaquinone 7 & 2 protons) | NADH [cytosol] + 3 H+ [cytosol] + Menaquinone 7 [cytosol] -> NAD [cytosol] + mql7 [cytosol] + 2 H+ [extracellularC] | several | - | - | -
t_2-Demethylmenaquinone 8 | 2-Demethylmenaquinone 8 [boundary] <-> 2-Demethylmenaquinone 8 [cytosol] | several | - | - | -
NADH dehydrogenase (demethylmenaquinone-8 & 3 protons) (periplasm) | NADH [cytosol] + 2-Demethylmenaquinone 8 [cytosol] + H+ [extracellularC] -> NAD [cytosol] + 2-Demethylmenaquinol 8 [cytosol] | several | 1.6.5.3 | - | -
NADH dehydrogenase (demethylmenaquinone-8 & 2.8 protons) | NADH [cytosol] + 3.8 H+ [cytosol] + 2-Demethylmenaquinone 8 [cytosol] -> NAD [cytosol] + 2-Demethylmenaquinol 8 [cytosol] + 2.8 H+ [extracellularC] | several | 1.6.5.3 | - | -
t_Menaquinone 8 | Menaquinone 8 [boundary] <-> Menaquinone 8 [cytosol] | several | - | - | -
NADH dehydrogenase (menaquinone-8 & 3 protons) (periplasm) | NADH [cytosol] + 4 H+ [cytosol] + Menaquinone 8 [cytosol] -> NAD [cytosol] + Menaquinol 8 [cytosol] + 3 H+ [extracellularC] | several | 1.6.5.3 | - | -
NADH dehydrogenase (menaquinone-8 & 2 protons) | NADH [cytosol] + 3 H+ [cytosol] + Menaquinone 8 [cytosol] -> NAD [cytosol] + Menaquinol 8 [cytosol] + 2 H+ [extracellularC] | several | 1.6.5.3 | - | -
t_Ubiquinone-8 | Ubiquinone-8 [boundary] <-> Ubiquinone-8 [cytosol] | several | - | - | -
t_2-Oxobutyrate | 2-Oxobutyrate [boundary] <-> 2-Oxobutyrate [cytosol] | several | - | - | -
t_3MOP | 3MOP [boundary] <-> 3MOP [cytosol] | several | - | - | -
t_ABEE | ABEE [boundary] <-> ABEE [cytosol] | several | - | - | -
t_Neu5Ac | Neu5Ac [boundary] <-> Neu5Ac [cytosol] | several | - | - | -
t_Glycerol-3-phosphate | Glycerol-3-phosphate [boundary] <-> Glycerol-3-phosphate [cytosol] | several | - | - | -
t_H+ | H+ [boundary] <-> H+ [cytosol] | several | - | - | -
t_indol | indol [boundary] <-> indol [cytosol] | several | - | - | -
t_Nicotinamide ribonucleotide | Nicotinamide ribonucleotide [boundary] <-> Nicotinamide ribonucleotide [cytosol] | several | - | - | -
t_PAN | PAN [boundary] <-> PAN [cytosol] | several | - | - | -
t_Pyridoxal phosphate | Pyridoxal phosphate [boundary] <-> Pyridoxal phosphate [cytosol] | several | - | - | -
t_Zn2+ | Zn2+ [boundary] <-> Zn2+ [cytosol] | several | - | - | -
t_1,2-Diacyl-sn-glycerol dioctadecanoyl | 1,2-Diacyl-sn-glycerol dioctadecanoyl [boundary] <-> 1,2-Diacyl-sn-glycerol dioctadecanoyl [cytosol] | several | - | - | -
t_meso-2,6-Diaminopimelate | meso-2,6-Diaminopimelate [boundary] <-> meso-2,6-Diaminopimelate [cytosol] | several | - | - | -
t_L-Serine | L-Serine [boundary] <-> L-Serine [cytosol] | several | - | - | -
t_D-Fructose | D-Fructose [boundary] <-> D-Fructose [cytosol] | several | - | - | -
t_beta D-Galactose | beta D-Galactose [boundary] <-> beta D-Galactose [cytosol] | several | - | - | -
t_L-Fucose | L-Fucose [boundary] <-> L-Fucose [cytosol] | several | - | - | -
t_Starch | Starch [boundary] <-> Starch [cytosol] | several | - | - | -
t_octanoate | octanoate [boundary] <-> octanoate [cytosol] | several | - | - | -
t_Amylose | Amylose [boundary] <-> Amylose [cytosol] | several | - | - | -
t_Raffinose_Melitose | Melitose [boundary] <-> Melitose [cytosol] | several | - | - | -
t_Isovaleric_acid | Isovaleric acid [boundary] <-> Isovaleric acid [cytosol] | several | - | - | -
t_H2O2 | H2O2 [boundary] <-> H2O2 [cytosol] | several | - | - | -
t_Nitric_oxide | NO [boundary] <-> NO [cytosol] | several | - | - | -
NADH dehydrogenase (ubiquinone-8 & 3 protons) (periplasm) | NADH [cytosol] + 4 H+ [cytosol] + Ubiquinone-8 [cytosol] -> NAD [cytosol] + Ubiquinol-8 [cytosol] + 3 H+ [extracellularC] | several | 1.6.5.3 | - | -
NADH:ubiquinone oxidoreductase | QH2 [cytosol] -> Q [cytosol] + 2 H+ [extracellularC] | several | 1.6.5.3, 1.6.99.3 | - | -
NADH dehydrogenase (ubiquinone-8 & 4 protons) | NADH [cytosol] + 5 H+ [cytosol] + Ubiquinone-8 [cytosol] -> NAD [cytosol] + Ubiquinol-8 [cytosol] + 4 H+ [extracellularC] | several | 1.6.5.3 | - | -
NADH dehydrogenase (methylmenaquinone-7 & 4 protons) | NADH [cytosol] + 5 H+ [cytosol] + methylmenaquinone 7 [cytosol] -> NAD [cytosol] + methymenaquinol 7 [cytosol] + 4 H+ [extracellularC] | several | 1.6.5.3 | - | -
NADH dehydrogenase (ubiquinone-8 & 3.5 protons) | NADH [cytosol] + 4.5 H+ [cytosol] + Ubiquinone-8 [cytosol] -> NAD [cytosol] + Ubiquinol-8 [cytosol] + 3.5 H+ [extracellularC] | several | 1.6.5.3 | - | -
t_Sulfite | Sulfite [boundary] <-> Sulfite [cytosol] | several | - | - | -